# De Novo Triacylglycerol Biosynthesis TG(14:0/22:1(13Z)/18:3(6Z,9Z,12Z)) (PW169151)

Organism: Rattus norvegicus
Category: Metabolic
Propagated by homology from PW017436

## Summary
A triglyceride (TG, triacylglycerol, TAG, or triacylglyceride) is an ester derived from glycerol and three fatty acids. Triglycerides are the main constituents of body fat in humans and other animals, as well as vegetable fat. They are also present in the blood to enable the bidirectional transference of adipose fat and blood glucose from the liver, and are a major component of human skin oils. (Wikipedia) De novo biosynthesis of triglycerides is also known as the phosphatidic acid pathway, and it is mainly associated with the liver and adipose tissue. All membrane-localized enzymes are coloured dark green in the image. First, dihydroxyacetone phosphate (or glycerone phosphate) from glycolysis is used by the cytosolic enzyme glycerol-3-phosphate dehydrogenase [NAD(+)] to synthesize sn-glycerol 3-phosphate. Second, the mitochondrial outer membrane enzyme glycerol-3-phosphate acyltransferase esterifies an acyl-group to the sn-1 position of sn-glycerol 3-phosphate to form 1-acyl-sn-glycerol 3-phosphate (lysophosphatidic acid or LPA). The next three steps are localized to the endoplasmic reticulum membrane. The enzyme 1-acyl-sn-glycerol-3-phosphate acyltransferase converts LPA into phosphatidic acid (1,2-diacyl-sn-glycerol 3-phosphate) by esterifying an acyl-group to the sn-2 position of the glycerol backbone. Next, magnesium-dependent phosphatidate phosphatase catalyzes the conversion of phosphatidic acid into diacylglycerol. Last, the enzyme diacylglycerol O-acyltransferase synthesizes triacylglycerol from diacylglycerol and a fatty acyl-CoA.

## Proteins
Glycerol-3-phosphate dehydrogenase [NAD(+)], cytoplasmic (Gpd1, Q5I0F4)

## Metabolites
Coenzyme A; DG(14:0/22:1(13Z)/0:0); Dihydroxyacetone phosphate; Erucoyl-CoA; Glycerol 3-phosphate; Hydrogen Ion; LysoPA(14:0/0:0); NAD; NADH; PA(14:0/22:1(13Z)); Phosphate; Tetradecanoyl-CoA ; TG(14:0/22:1(13Z)/18:3(6Z,9Z,12Z)); Water; γ-Linolenoyl-CoA

## Reactions among these elements
1. Dihydroxyacetone phosphate + NADH => Glycerol 3-phosphate + NAD; catalyst: Glycerol-3-phosphate dehydrogenase [NAD(+)], cytoplasmic
2. Tetradecanoyl-CoA  + Glycerol 3-phosphate => Coenzyme A + LysoPA(14:0/0:0); catalyst: Glycerol-3-phosphate acyltransferase (Gpat2), glycerol-3-phosphate acyltransferase
3. LysoPA(14:0/0:0) + Erucoyl-CoA => Coenzyme A + PA(14:0/22:1(13Z)); catalyst: 1-Acyl-sn-glycerol-3-phosphate acyltransferase
4. PA(14:0/22:1(13Z)) + Water => DG(14:0/22:1(13Z)/0:0) + Phosphate; catalyst: Phosphatidate phosphatase
5. DG(14:0/22:1(13Z)/0:0) + γ-Linolenoyl-CoA => TG(14:0/22:1(13Z)/18:3(6Z,9Z,12Z)) + Coenzyme A; catalyst: Diacylglycerol O-acyltransferase